Purine catabolism in Enterococcus faecium UAA1007
Subsystem of AGORA2 Enterococcus faecium UAA1007, a genome-scale metabolic model of Enterococcus faecium UAA1007, version 2.01. It holds 7 reactions and 6 genes.

- 5-amino-1-(5-phospho-D-ribosyl)imidazole-4-carboxylate + H+ => 5-amino-1-(5-phospho-D-ribosyl)imidazole + CO2 in the cytosol. 5aizc decarboxylase (EC 4.1.1.21), encoded by (U9M_RS11215 and U9M_RS11210) or U9M_RS11210 or U9M_RS11215.
- 2-deoxyadenosine + phosphate <=> 2-Deoxy-D-ribose 1-phosphate + Adenine in the cytosol. Purine-Nucleoside Phosphorylase (Deoxyadenosine) (EC 2.4.2.1), encoded by U9M_RS05640 or U9M_RS05645.
- Deoxyguanosine + phosphate <=> 2-Deoxy-D-ribose 1-phosphate + Guanine in the cytosol. Purine-Nucleoside Phosphorylase (Deoxyguanosine) (EC 2.4.2.1, 2.4.2.4), encoded by U9M_RS05640 or U9M_RS05645.
- Deoxyinosine + phosphate <=> 2-Deoxy-D-ribose 1-phosphate + Hypoxanthine in the cytosol. Purine-Nucleoside Phosphorylase (Deoxyinosine) (EC 2.4.2.1, 2.4.2.4), encoded by U9M_RS05640 or U9M_RS05645.
- Inosine + phosphate <=> Hypoxanthine + alpha-D-Ribose 1-phosphate in the cytosol. Purine-Nucleoside Phosphorylase (Inosine) (EC 2.4.2.1, 2.4.2.15), encoded by U9M_RS05645 or U9M_RS05640.
- Guanosine + phosphate <=> Guanine + alpha-D-Ribose 1-phosphate in the cytosol. Purine-Nucleoside Phosphorylase (Guanosine) (EC 2.4.2.1, 2.4.2.15), encoded by U9M_RS05645 or U9M_RS05640.
- 5-Phospho-alpha-D-ribose 1-diphosphate + Xanthine => Diphosphate + Xanthosine 5-phosphate in the cytosol. xanthine phosphoribosyltransferase (EC 2.4.2.22, 2.4.2.8), encoded by U9M_RS08640 or U9M_RS11225.